SRR9222076.asm1 (Gibbons-Lab/2021_microbiome_course_data): Transport, Inner Membrane (part 1 of 2)
Organism: an organism or community that the file does not name
173 reactions and 119 genes.
The model file names no subsystems; reactions are grouped by the subsystem or pathway that their identifiers have in BiGG, VMH, KEGG or MetaCyc, so a group may be only a fragment of its pathway.

- 1,2-Diacyl-sn-glycerol (didodecanoyl, n-C12:0) [periplasm] => 1,2-Diacyl-sn-glycerol (didodecanoyl, n-C12:0) [cytosol]. 1,2 diacylglycerol transport via flipping (periplasm to cytoplasm, n-C12:0), no gene assigned. MetaNetX MNXR94675.
- 1,2-Diacyl-sn-glycerol (ditetradecanoyl, n-C14:0) [periplasm] => 1,2-Diacyl-sn-glycerol (ditetradecanoyl, n-C14:0) [cytosol]. 1,2 diacylglycerol transport via flipping (periplasm to cytoplasm, n-C14:0), no gene assigned. MetaNetX MNXR94676.
- 1,2-Diacyl-sn-glycerol (ditetradec-7-enoyl, n-C14:1) [periplasm] => 1,2-Diacyl-sn-glycerol (ditetradec-7-enoyl, n-C14:1) [cytosol]. 1,2 diacylglycerol transport via flipping (periplasm to cytoplasm, n-C14:1), no gene assigned. MetaNetX MNXR94677.
- 1,2-Diacyl-sn-glycerol (dihexadecanoyl, n-C16:0) [periplasm] => 1,2-Diacyl-sn-glycerol (dihexadecanoyl, n-C16:0) [cytosol]. 1,2 diacylglycerol transport via flipping (periplasm to cytoplasm, n-C16:0), no gene assigned. MetaNetX MNXR94678.
- 1,2-Diacyl-sn-glycerol (dihexadec-9-enoyl, n-C16:1) [periplasm] => 1,2-Diacyl-sn-glycerol (dihexadec-9-enoyl, n-C16:1) [cytosol]. 1,2 diacylglycerol transport via flipping (periplasm to cytoplasm, n-C16:1), no gene assigned. MetaNetX MNXR94679.
- 1,2-Diacyl-sn-glycerol (dioctadecanoyl, n-C18:0) [periplasm] => 1,2-Diacyl-sn-glycerol (dioctadecanoyl, n-C18:0) [cytosol]. 1,2 diacylglycerol transport via flipping (periplasm to cytoplasm, n-C18:0), no gene assigned. MetaNetX MNXR94680.
- 1,2-Diacyl-sn-glycerol (dioctadec-11-enoyl, n-C18:1) [periplasm] => 1,2-Diacyl-sn-glycerol (dioctadec-11-enoyl, n-C18:1) [cytosol]. 1,2 diacylglycerol transport via flipping (periplasm to cytoplasm, n-C18:1), no gene assigned. MetaNetX MNXR94681.
- 1,4-alpha-D-glucan [periplasm] + ATP [cytosol] + H2O [cytosol] => 1,4-alpha-D-glucan [cytosol] + ADP [cytosol] + H+ [cytosol] + Phosphate [cytosol]. 1,4-alpha-D-glucan transport via ABC system (periplasm), encoded by (k141_159_58 and k141_183_43) or (k141_183_33 and k141_183_43). MetaNetX MNXR94693.
- 2-Acyl-sn-glycero-3-phosphoethanolamine (n-C12:0) [periplasm] => 2-Acyl-sn-glycero-3-phosphoethanolamine (n-C12:0) [cytosol]. 2-Acyl-sn-glycero-3-phosphoethanolamine (n-C12:0) transporter via facilitated diffusion (periplasm), no gene assigned. MetaNetX MNXR94750.
- 2-Acyl-sn-glycero-3-phosphoethanolamine (n-C14:0) [periplasm] => 2-Acyl-sn-glycero-3-phosphoethanolamine (n-C14:0) [cytosol]. 2-Acyl-sn-glycero-3-phosphoethanolamine (n-C14:0) transporter via facilitated diffusion (periplasm), no gene assigned. MetaNetX MNXR94751.
- 2-Acyl-sn-glycero-3-phosphoethanolamine (n-C14:1) [periplasm] => 2-Acyl-sn-glycero-3-phosphoethanolamine (n-C14:1) [cytosol]. 2-Acyl-sn-glycero-3-phosphoethanolamine (n-C14:1) transporter via facilitated diffusion (periplasm), no gene assigned. MetaNetX MNXR94752.
- 2-Acyl-sn-glycero-3-phosphoethanolamine (n-C16:1) [periplasm] => 2-Acyl-sn-glycero-3-phosphoethanolamine (n-C16:1) [cytosol]. 2-Acyl-sn-glycero-3-phosphoethanolamine (n-C16:1) transporter via facilitated diffusion (periplasm), no gene assigned. MetaNetX MNXR94754.
- 2-Acyl-sn-glycero-3-phosphoethanolamine (n-C18:1) [periplasm] => 2-Acyl-sn-glycero-3-phosphoethanolamine (n-C18:1) [cytosol]. 2-Acyl-sn-glycero-3-phosphoethanolamine (n-C18:1) transporter via facilitated diffusion (periplasm), no gene assigned. MetaNetX MNXR94756.
- 2-Acyl-sn-glycero-3-phosphoglycerol (n-C12:0) [periplasm] => 2-Acyl-sn-glycero-3-phosphoglycerol (n-C12:0) [cytosol]. 2-Acyl-sn-glycero-3-phosphoglycerol (n-C12:0) transporter via facilitated diffusion (periplasm), no gene assigned. MetaNetX MNXR94764.
- 2-Acyl-sn-glycero-3-phosphoglycerol (n-C14:0) [periplasm] => 2-Acyl-sn-glycero-3-phosphoglycerol (n-C14:0) [cytosol]. 2-Acyl-sn-glycero-3-phosphoglycerol (n-C14:0) transporter via facilitated diffusion (periplasm), no gene assigned. MetaNetX MNXR94765.
- 2-Acyl-sn-glycero-3-phosphoglycerol (n-C14:1) [periplasm] => 2-Acyl-sn-glycero-3-phosphoglycerol (n-C14:1) [cytosol]. 2-Acyl-sn-glycero-3-phosphoglycerol (n-C14:1) transporter via facilitated diffusion (periplasm), no gene assigned. MetaNetX MNXR94766.
- 2-Acyl-sn-glycero-3-phosphoglycerol (n-C16:0) [periplasm] => 2-Acyl-sn-glycero-3-phosphoglycerol (n-C16:0) [cytosol]. 2-Acyl-sn-glycero-3-phosphoglycerol (n-C16:0) transporter via facilitated diffusion (periplasm), no gene assigned. MetaNetX MNXR94767.
- 2-Acyl-sn-glycero-3-phosphoglycerol (n-C16:1) [periplasm] => 2-Acyl-sn-glycero-3-phosphoglycerol (n-C16:1) [cytosol]. 2-Acyl-sn-glycero-3-phosphoglycerol (n-C16:1) transporter via facilitated diffusion (periplasm), no gene assigned. MetaNetX MNXR94768.
- 2-Acyl-sn-glycero-3-phosphoglycerol (n-C18:0) [periplasm] => 2-Acyl-sn-glycero-3-phosphoglycerol (n-C18:0) [cytosol]. 2-Acyl-sn-glycero-3-phosphoglycerol (n-C18:0) transporter via facilitated diffusion (periplasm), no gene assigned. MetaNetX MNXR94769.
- 2-Acyl-sn-glycero-3-phosphoglycerol (n-C18:1) [periplasm] => 2-Acyl-sn-glycero-3-phosphoglycerol (n-C18:1) [cytosol]. 2-Acyl-sn-glycero-3-phosphoglycerol (n-C18:1) transporter via facilitated diffusion (periplasm), no gene assigned. MetaNetX MNXR94770.
- 4 Oxopentanoate [periplasm] + Sodium [periplasm] => 4 Oxopentanoate [cytosol] + Sodium [cytosol]. 4 Oxopentanoate transport via Na symport, no gene assigned.
- N-Acetyl-D-glucosamine [periplasm] + Phosphoenolpyruvate [cytosol] => N-Acetyl-D-glucosamine 6-phosphate [cytosol] + Pyruvate [cytosol]. N-Acetyl-D-glucosamine transport via PEP:Pyr PTS  (periplasm), encoded by k141_183_74 or (k141_103_100 and k141_183_74) or (k141_103_100 and k141_30_4) or (k141_103_100 and k141_59_36) or (k141_81_43 and k141_81_46) or (k141_103_100 and k141_183_74 and k141_81_46) or (k141_103_100 and k141_81_43 and k141_81_46). MetaNetX MNXR95253.
- N-Acetyl-D-mannosamine [periplasm] + Phosphoenolpyruvate [cytosol] => N-Acetyl-D-mannosamine 6-phosphate [cytosol] + Pyruvate [cytosol]. N-acetyl-D-mannosamine transport via PTS  (periplasm), encoded by (k141_103_235 and k141_106_59 and k141_25_32) or (k141_103_100 and k141_103_235 and k141_106_59 and k141_94_23) or (k141_103_100 and k141_103_235 and k141_116_15 and k141_94_23) or (k141_103_100 and k141_103_235 and k141_183_10 and k141_94_23). MetaNetX MNXR95275.
- N-Acetylmuramate [periplasm] + Phosphoenolpyruvate [cytosol] => N-acetylmuramate 6-phosphate [cytosol] + Pyruvate [cytosol]. N-acetylmuramate transport via PEP:Pyr PTS (periplasm), encoded by (k141_103_100 and k141_183_74) or (k141_103_100 and k141_81_43) or (k141_103_100 and k141_183_74 and k141_39_4). MetaNetX MNXR95278.
- Adenine [periplasm] + H+ [periplasm] => Adenine [cytosol] + H+ [cytosol]. Adenine transport via proton symport (reversible) (periplasm), encoded by k141_156_10. Rhea 28719, 28720; MetaNetX MNXR95446.
- 2-Aminoethylphosphonate [periplasm] + ATP [cytosol] + H2O [cytosol] => 2-Aminoethylphosphonate [cytosol] + ADP [cytosol] + H+ [cytosol] + Phosphate [cytosol]. AEP transport via ABC system periplasm, encoded by k141_103_148 or k141_106_29 or (k141_183_34 and k141_48_8). Rhea 32775, 32776; MetaNetX MNXR95498.
- D-Alanyl-D-alanine [periplasm] + ATP [cytosol] + H2O [cytosol] => ADP [cytosol] + D-Alanyl-D-alanine [cytosol] + H+ [cytosol] + Phosphate [cytosol]. D-alanyl-D-alanine (DalaDala) transport via ABC system (periplasm), encoded by (k141_47_105 and k141_81_152) or (k141_47_105 and k141_81_152 and k141_81_61) or (k141_47_105 and k141_81_151 and k141_81_152 and k141_81_61 and k141_81_70) or (k141_81_151 and k141_81_152 and k141_81_153 and k141_81_61 and k141_81_70) or (k141_81_151 and k141_81_152 and k141_81_60 and k141_81_61 and k141_81_70). MetaNetX MNXR95677.
- L-Alanine [periplasm] + ATP [cytosol] + H2O [cytosol] => ADP [cytosol] + L-Alanine [cytosol] + H+ [cytosol] + Phosphate [cytosol]. L-alanine transport via ABC system (periplasm), encoded by k141_114_12 and k141_114_13 and k141_114_14 and k141_114_15. MetaNetX MNXR95703.
- D-Allose [periplasm] + ATP [cytosol] + H2O [cytosol] => ADP [cytosol] + D-Allose [cytosol] + H+ [cytosol] + Phosphate [cytosol]. D-allose transport via ABC system (periplasm), encoded by k141_156_20 and k141_156_22 and k141_37_56. MetaNetX MNXR95775.
- Arbutin [periplasm] + Phosphoenolpyruvate [cytosol] => Arbutin 6-phosphate [cytosol] + Pyruvate [cytosol]. Arbutin transport via PEP:Pyr PTS (periplasm), encoded by (k141_100_139 and k141_103_100) or (k141_103_100 and k141_103_205). Rhea 34943, 34944; MetaNetX MNXR95932.
- L-Arginine [periplasm] + ATP [cytosol] + H2O [cytosol] => ADP [cytosol] + L-Arginine [cytosol] + H+ [cytosol] + Phosphate [cytosol]. L-arginine transport via ABC system (periplasm) (EC 3.6.3.21), encoded by k141_128_32 or k141_153_12 or k141_81_108 or (k141_128_32 and k141_128_33) or (k141_81_108 and k141_81_109) or (k141_128_33 and k141_128_34 and k141_153_12 and k141_153_13) or (k141_128_34 and k141_153_11 and k141_153_12 and k141_153_13). Rhea 29879, 29880; MetaNetX MNXR95952.
- L-Aspartate [periplasm] + ATP [cytosol] + H2O [cytosol] => ADP [cytosol] + L-Aspartate [cytosol] + H+ [cytosol] + Phosphate [cytosol]. L-aspartate transport via ABC system (periplasm) (EC 3.6.3.21), encoded by k141_106_29 or k141_153_12 or k141_159_12 or k141_43_1 or k141_60_89 or k141_81_108. Rhea 29039, 29040; MetaNetX MNXR96103.
- ATP [cytosol] + H2O [cytosol] + Bicarbonate [periplasm] => ADP [cytosol] + H+ [cytosol] + Bicarbonate [cytosol] + Phosphate [cytosol]. Bicarbonate transport via ABC system (periplasm), encoded by k141_37_54 and k141_45_46. MetaNetX MNXR96227.
- Benzyl alcohol [periplasm] + H+ [periplasm] => Benzyl alcohol [cytosol] + H+ [cytosol]. Benzyl alcohol transport in via proton symport (periplasm), no gene assigned. MetaNetX MNXR96360.
- ATP [cytosol] + Calcium [periplasm] + H2O [cytosol] => ADP [cytosol] + Calcium [cytosol] + H+ [cytosol] + Phosphate [cytosol]. Calcium transport via ABC system (periplasm) (EC 3.6.3.8), encoded by k141_81_12. Rhea 18105, 18106; MetaNetX MNXR96434.
- Cadmium [cytosol] + H+ [periplasm] + Potassium [periplasm] => Cadmium [periplasm] + H+ [cytosol] + Potassium [cytosol]. Cadmium (Cd+2) transport out via proton antiport (periplasm), encoded by k141_103_54. MetaNetX MNXR96498.
- Cellobiose [extracellular space] + Phosphoenolpyruvate [cytosol] => 6-Phospho-beta-D-glucosyl-(1,4)-D-glucose [cytosol] + Pyruvate [cytosol]. Cellobiose transport via PEPPyr PTS, encoded by (k141_103_100 and k141_103_205) or (k141_103_100 and k141_81_233) or (k141_103_100 and k141_147_43 and k141_147_80) or (k141_103_100 and k141_147_43 and k141_81_233) or (k141_103_100 and k141_147_80 and k141_45_75) or (k141_103_100 and k141_147_43 and k141_45_74 and k141_81_233) or (k141_103_100 and k141_103_90 and k141_147_43 and k141_45_75 and k141_81_233) or (k141_103_100 and k141_147_42 and k141_147_43 and k141_147_80 and k141_81_233). MetaNetX MNXR96586.
- ATP [cytosol] + Cys Gly [periplasm] + H2O [cytosol] => ADP [cytosol] + Cys Gly [cytosol] + H+ [cytosol] + Phosphate [cytosol]. L-Cysteinylglycine (Cys-Gly) transport via ABC system (periplasm), encoded by (k141_47_105 and k141_81_151 and k141_81_152 and k141_81_61 and k141_81_70) or (k141_81_151 and k141_81_152 and k141_81_153 and k141_81_61 and k141_81_70) or (k141_81_151 and k141_81_152 and k141_81_60 and k141_81_61 and k141_81_70). MetaNetX MNXR96656.
- ATP [cytosol] + Choline [periplasm] + H2O [cytosol] => ADP [cytosol] + Choline [cytosol] + H+ [cytosol] + Phosphate [cytosol]. Choline transport via ABC system (periplasm), encoded by k141_135_23 or (k141_135_23 and k141_135_25). Rhea 38715, 38716; MetaNetX MNXR96691.
- N,N'-diacetylchitobiose [periplasm] + Phosphoenolpyruvate [cytosol] => Diacetylchitobiose-6-phosphate [cytosol] + Pyruvate [cytosol]. Chitobiose transport via PEP:Pyr PTS (periplasm), encoded by k141_103_100 or (k141_103_100 and k141_147_43 and k141_147_80). MetaNetX MNXR138170.
- Chloramphenicol [periplasm] => Chloramphenicol [cytosol]. Chloramphenicol transport via diffusion  periplasm to cytosol, no gene assigned.
- CO2 [periplasm] <=> CO2 [cytosol]. CO2 transporter via diffusion (periplasm), spontaneous (no gene). MetaNetX MNXR96810.
- Co2+ [cytosol] + H+ [periplasm] + Potassium [periplasm] => Co2+ [periplasm] + H+ [cytosol] + Potassium [cytosol]. Cobalt transport out via proton antiporter (periplasm), encoded by k141_103_54. MetaNetX MNXR96822.
- ATP [cytosol] + L-Carnitine [periplasm] + H2O [cytosol] => ADP [cytosol] + L-Carnitine [cytosol] + H+ [cytosol] + Phosphate [cytosol]. L-carnitine transport via ABC system (periplasm), encoded by k141_135_23 or k141_159_12 or k141_47_21 or (k141_135_23 and k141_135_25). Rhea 38719, 38720; MetaNetX MNXR96905.
- ATP [cytosol] + Copper [periplasm] + H2O [cytosol] => ADP [cytosol] + Copper [cytosol] + H+ [cytosol] + Phosphate [cytosol]. Copper transport via ABC system (periplasm) (EC 3.6.3.4), encoded by k141_128_68 or k141_89_2. Rhea 10376, 10377; MetaNetX MNXR96952.
- Hydrogen cyanide [periplasm] + H+ [periplasm] => Hydrogen cyanide [cytosol] + H+ [cytosol]. Cyanate transport via proton symport  periplasm, no gene assigned.
- D-Alanine [periplasm] + ATP [cytosol] + H2O [cytosol] => ADP [cytosol] + D-Alanine [cytosol] + H+ [cytosol] + Phosphate [cytosol]. D-alanine transport via ABC peptide transporter, encoded by k141_114_12 and k141_114_13 and k141_114_14 and k141_114_15.
- ATP [cytosol] + Butyrate (n-C4:0) [periplasm] + CoA [cytosol] + H+ [periplasm] => AMP [cytosol] + Butanoyl-CoA [cytosol] + H+ [cytosol] + Diphosphate [cytosol]. Fatty-acid--CoA ligase (butanoate transport via vectoral Co-A coupling), encoded by k141_153_19. MetaNetX MNXR99201.
- 3-Methylbutanoic acid [periplasm] + ATP [cytosol] + CoA [cytosol] + H+ [periplasm] => AMP [cytosol] + H+ [cytosol] + Isovaleryl-CoA [cytosol] + Diphosphate [cytosol]. Fatty-acid--CoA ligase (isovalerate transport via vectoral Co-A coupling), encoded by k141_153_19. MetaNetX MNXR99202.
- ATP [cytosol] + Ferribactin Pputida KT2440 specific [cytosol] + H2O [cytosol] => ADP [cytosol] + Ferribactin Pputida KT2440 specific [periplasm] + H+ [cytosol] + Phosphate [cytosol]. Ferribactin  ABC system  cytoplasm to periplasm, no gene assigned.
- Iron (Fe3+) [periplasm] + GTP [cytosol] + H2O [cytosol] => Iron (Fe3+) [cytosol] + GDP [cytosol] + H+ [cytosol] + Phosphate [cytosol]. Iron (III) transport via ABC system (GTP) (periplasm), encoded by k141_89_37. MetaNetX MNXR99513.
- ATP [cytosol] + Enterochelin [cytosol] + H2O [cytosol] => ADP [cytosol] + Enterochelin [periplasm] + H+ [cytosol] + Phosphate [cytosol]. Enterochelin transport2 via ABC system periplasm, encoded by k141_100_14. MetaNetX MNXR99542.
- D-Fructose [periplasm] + Phosphoenolpyruvate [cytosol] => D-Fructose 6-phosphate [cytosol] + Pyruvate [cytosol]. Fructose transport via PEP:Pyr PTS (f6p generating) (periplasm), encoded by (k141_103_235 and k141_106_59 and k141_25_32) or (k141_103_100 and k141_103_235 and k141_106_59 and k141_94_23) or (k141_103_100 and k141_103_235 and k141_116_15 and k141_94_23) or (k141_103_100 and k141_103_235 and k141_183_10 and k141_94_23). MetaNetX MNXR99662.
- D-Fructose [periplasm] + Phosphoenolpyruvate [cytosol] => D-Fructose 1-phosphate [cytosol] + Pyruvate [cytosol]. D-fructose transport via PEP:Pyr PTS (periplasm), encoded by k141_103_172 or (k141_103_100 and k141_103_172). MetaNetX MNXR99661.
- ATP [cytosol] + Sn-Glycero-3-phosphoethanolamine [periplasm] + H2O [cytosol] => ADP [cytosol] + Sn-Glycero-3-phosphoethanolamine [cytosol] + H+ [cytosol] + Phosphate [cytosol]. Sn-glycerol-3-phosphoethanolamine transport via ABC system (periplasm), encoded by k141_183_43 or (k141_154_50 and k141_183_43) or (k141_159_59 and k141_183_43). MetaNetX MNXR99883.
- ATP [cytosol] + Glycerophosphoglycerol [periplasm] + H2O [cytosol] => ADP [cytosol] + Glycerophosphoglycerol [cytosol] + H+ [cytosol] + Phosphate [cytosol]. Sn-glycerol-3-phosphoglycerol transport via ABC system (periplasm), encoded by k141_183_43 or (k141_154_50 and k141_183_43) or (k141_159_59 and k141_183_43). MetaNetX MNXR99885.
- ATP [cytosol] + D-Galactose [periplasm] + H2O [cytosol] => ADP [cytosol] + D-Galactose [cytosol] + H+ [cytosol] + Phosphate [cytosol]. D-galactose transport via ABC system (periplasm) (EC 3.6.3.17), encoded by k141_121_41 or (k141_156_20 and k141_156_21 and k141_156_22) or (k141_156_20 and k141_156_22 and k141_96_8). MetaNetX MNXR100023.
- D-Glucosamine [periplasm] + Phosphoenolpyruvate [cytosol] => D-Glucosamine 6-phosphate [cytosol] + Pyruvate [cytosol]. D-glucosamine transport via PEP:Pyr PTS (periplasm), encoded by (k141_103_235 and k141_106_59 and k141_25_32) or (k141_103_100 and k141_103_235 and k141_106_59 and k141_94_23) or (k141_103_100 and k141_103_235 and k141_116_15 and k141_94_23) or (k141_103_100 and k141_103_235 and k141_183_10 and k141_94_23). MetaNetX MNXR100034.
- ATP [cytosol] + D-Glucose [periplasm] + H2O [cytosol] => ADP [cytosol] + D-Glucose [cytosol] + H+ [cytosol] + Phosphate [cytosol]. D-glucose transport via ABC system (periplasm) (EC 3.6.3.17), encoded by (k141_159_46 and k141_159_59) or (k141_156_20 and k141_156_21 and k141_156_22) or (k141_156_20 and k141_156_22 and k141_96_8). MetaNetX MNXR100236.
- D-Glucose [periplasm] + Phosphoenolpyruvate [cytosol] => D-Glucose 6-phosphate [cytosol] + Pyruvate [cytosol]. D-glucose transport via PEP:Pyr PTS (periplasm), encoded by k141_81_43 or (k141_103_100 and k141_81_43) or (k141_81_43 and k141_81_46) or (k141_103_100 and k141_183_74 and k141_81_46) or (k141_103_100 and k141_81_43 and k141_81_46) or (k141_103_235 and k141_106_59 and k141_25_32) or (k141_103_100 and k141_103_235 and k141_106_59 and k141_94_23) or (k141_103_100 and k141_103_235 and k141_116_15 and k141_94_23) or (k141_103_100 and k141_103_235 and k141_183_10 and k141_94_23). MetaNetX MNXR100237.
- ATP [cytosol] + L-Glutamine [periplasm] + H2O [cytosol] => ADP [cytosol] + L-Glutamine [cytosol] + H+ [cytosol] + Phosphate [cytosol]. L-glutamine transport via ABC system (periplasm) (EC 3.6.3.21), encoded by (k141_153_12 and k141_81_108) or (k141_81_108 and k141_81_109). Rhea 29895, 29896; MetaNetX MNXR100258.
- 4-Aminobutanoate [cytosol] + L-Glutamate [periplasm] <=> 4-Aminobutanoate [periplasm] + L-Glutamate [cytosol]. 4-aminobutyrate/glutamate antiport (periplasm), no gene assigned. Rhea 28919, 28920; MetaNetX MNXR100276.
- ATP [cytosol] + L-Glutamate [periplasm] + H2O [cytosol] => ADP [cytosol] + L-Glutamate [cytosol] + H+ [cytosol] + Phosphate [cytosol]. L-glutamate transport via ABC system (periplasm) (EC 3.6.3.21), encoded by k141_106_29 or k141_153_12 or k141_159_12 or k141_43_1 or k141_60_89 or k141_81_108. Rhea 29035, 29036; MetaNetX MNXR100299.
- ATP [cytosol] + Glycerol 2-phosphate [periplasm] + H2O [cytosol] => ADP [cytosol] + Glycerol 2-phosphate [cytosol] + H+ [cytosol] + Phosphate [cytosol]. Sn-Glycerol 2-phosphate transport via ABC system (periplasm), encoded by k141_183_43. Rhea 34759, 34760; MetaNetX MNXR100318.
- ATP [cytosol] + Glycerol 3-phosphate [periplasm] + H2O [cytosol] => ADP [cytosol] + Glycerol 3-phosphate [cytosol] + H+ [cytosol] + Phosphate [cytosol]. Sn-Glycerol 3-phosphate transport via ABC system (periplasm) (EC 3.6.3.20), encoded by k141_183_43 or (k141_154_50 and k141_183_43) or (k141_159_59 and k141_183_43). Rhea 21668, 21669; MetaNetX MNXR100320.
- Glycerol [cytosol] <=> Glycerol [periplasm]. Glycerol transport via channel (periplasm), spontaneous (no gene). Rhea 29675, 29676; MetaNetX MNXR100343.
- Guanine [periplasm] + H+ [periplasm] => Guanine [cytosol] + H+ [cytosol]. Guanine transport in via proton symport (periplasm), encoded by k141_156_10. MetaNetX MNXR100466.
- Guanine [periplasm] <=> Guanine [cytosol]. Guanine transport via diffusion (periplasm), encoded by k141_156_10. MetaNetX MNXR100465.
- H2O [periplasm] <=> H2O [cytosol]. H2O transport via diffusion (periplasm), spontaneous (no gene). Rhea 29667, 29668; MetaNetX MNXR98641.
- Hydrogen [periplasm] <=> Hydrogen [cytosol]. Hydrogen transport diffusion (periplasm), encoded by (k141_154_71 and k141_154_72) (can also be spontaneous). MetaNetX MNXR100495.
- Mercury charged 2 [periplasm] => Mercury charged 2 [cytosol]. Mercury  Hg2  transport via diffusion  periplasm to cytoplasm, no gene assigned.
- ATP [cytosol] + H2O [cytosol] + L-Histidine [periplasm] => ADP [cytosol] + H+ [cytosol] + L-Histidine [cytosol] + Phosphate [cytosol]. L-histidine transport via ABC system (periplasm) (EC 3.6.3.21), encoded by k141_128_32 or k141_81_108 or (k141_114_12 and k141_114_13 and k141_114_14 and k141_114_15). Rhea 29891, 29892; MetaNetX MNXR100644.
- ATP [cytosol] + H2O [cytosol] + Potassium [periplasm] => ADP [cytosol] + H+ [periplasm] + Potassium [cytosol] + Phosphate [cytosol]. H+/K+ gastric/non-gastric P-ATPase and ABC ATPase (periplasm) (EC 3.6.3.10, 3.6.3.12), encoded by k141_47_152 and k141_47_153. Rhea 16777, 16778; MetaNetX MNXR100657.
- H+ [periplasm] + Hypoxanthine [periplasm] => H+ [cytosol] + Hypoxanthine [cytosol]. Hypoxanthine transport in via proton symport (periplasm), encoded by k141_156_10. MetaNetX MNXR100748.
- Hypoxanthine [periplasm] <=> Hypoxanthine [cytosol]. Hypoxanthine transport (periplasm), encoded by k141_156_10. MetaNetX MNXR100749.
- ATP [cytosol] + H2O [cytosol] + L-Isoleucine [periplasm] => ADP [cytosol] + H+ [cytosol] + L-Isoleucine [cytosol] + Phosphate [cytosol]. L-isoleucine transport via ABC system (periplasm), encoded by k141_81_108 or (k141_114_12 and k141_114_13 and k141_114_14 and k141_114_15). Rhea 29819, 29820; MetaNetX MNXR100821.
- H+ [periplasm] + L-Isoleucine [periplasm] => H+ [cytosol] + L-Isoleucine [cytosol]. L-isoleucine reversible transport via proton symport (periplasm), encoded by k141_147_2. MetaNetX MNXR100822.
- H+ [periplasm] + Indole [periplasm] => H+ [cytosol] + Indole [cytosol]. Indole transport via proton symport, irreversible (periplasm), encoded by k141_103_54. Rhea 29227, 29228; MetaNetX MNXR100835.
- ATP [cytosol] + H2O [cytosol] + L-Leucine [periplasm] => ADP [cytosol] + H+ [cytosol] + L-Leucine [cytosol] + Phosphate [cytosol]. L-leucine transport via ABC system (periplasm), encoded by k141_81_108 or (k141_114_12 and k141_114_13 and k141_114_14 and k141_114_15). Rhea 29807, 29808; MetaNetX MNXR101054.
- H+ [periplasm] + L-Leucine [periplasm] => H+ [cytosol] + L-Leucine [cytosol]. L-leucine reversible transport via proton symport (periplasm), encoded by k141_147_2. MetaNetX MNXR101055.
- ATP [cytosol] + H2O [cytosol] + L-Lysine [periplasm] => ADP [cytosol] + H+ [cytosol] + L-Lysine [cytosol] + Phosphate [cytosol]. L-lysine transport via ABC system (periplasm) (EC 3.6.3.21), encoded by k141_128_32 or k141_81_108 or (k141_128_32 and k141_128_33) or (k141_128_33 and k141_81_108) or (k141_81_108 and k141_81_109). Rhea 29887, 29888; MetaNetX MNXR101265.
- ATP [cytosol] + H2O [cytosol] + Maltohexaose [periplasm] => ADP [cytosol] + H+ [cytosol] + Maltohexaose [cytosol] + Phosphate [cytosol]. Maltohexaose transport via ABC system (periplasm), encoded by (k141_159_58 and k141_183_43) or (k141_183_33 and k141_183_43). MetaNetX MNXR101353.
- ATP [cytosol] + H2O [cytosol] + Maltose [periplasm] => ADP [cytosol] + H+ [cytosol] + Maltose [cytosol] + Phosphate [cytosol]. Maltose transport via ABC system (periplasm) (EC 3.6.3.19), encoded by (k141_159_58 and k141_183_43) or (k141_183_33 and k141_183_43). Rhea 22132, 22133; MetaNetX MNXR101362.
- Maltose [periplasm] + Phosphoenolpyruvate [cytosol] => Maltose 6'-phosphate [cytosol] + Pyruvate [cytosol]. Maltose transport via PEP:Pyr PTS (periplasm), encoded by k141_81_43 or (k141_103_100 and k141_81_43) or (k141_103_100 and k141_183_74 and k141_81_46) or (k141_103_100 and k141_81_43 and k141_81_46). MetaNetX MNXR101363.
- 2(alpha-D-Mannosyl)-D-glycerate [periplasm] + Phosphoenolpyruvate [cytosol] => 2(alpha-D-Mannosyl-6-phosphate)-D-glycerate [cytosol] + Pyruvate [cytosol]. 2-O-alpha-mannosyl-D-glycerate transport via PEP:Pyr PTS (periplasm), encoded by (k141_103_100 and k141_103_170) or (k141_103_100 and k141_103_172). MetaNetX MNXR101394.
- D-Mannose [periplasm] + Phosphoenolpyruvate [cytosol] => D-Mannose 6-phosphate [cytosol] + Pyruvate [cytosol]. D-mannose transport via PEP:Pyr PTS (periplasm), encoded by (k141_103_235 and k141_106_59 and k141_25_32) or (k141_103_100 and k141_103_235 and k141_106_59 and k141_94_23) or (k141_103_100 and k141_103_235 and k141_116_15 and k141_94_23) or (k141_103_100 and k141_103_235 and k141_183_10 and k141_94_23). MetaNetX MNXR101401.